Folate biosynthesis in Neisseria sicca
Subsystem of 490.259 (emmamglass/ProbioticsAndWomensHealth), a genome-scale metabolic model of Neisseria sicca. It holds 17 reactions and 15 genes.
The model file names no subsystems; reactions are grouped by the subsystem or pathway that their identifiers have in BiGG, VMH, KEGG or MetaCyc, so a group may be only a fragment of its pathway.
Gene identifiers with a prefix, such as nsi:A6J88_00045, appear to be sequence matches in KEGG and can belong to other species.

reaction | equation | compartment | EC | gene rule | PMID
7-carboxy-7-carbaguanine:ammonia ligase (ADP-forming) | 2-amino-4-oxo-4,7-dihydro-3H-pyrrolo[2,3-d]pyrimidine-5-carboxylate + ATP + NH3 → 7-Cyano-7-deazaguanine + H2O + ADP + Phosphate + H+ | cytosol | 6.3.4.20 | nsi:A6J88_00045 | -
Aminodeoxychorismate Synthase | L-Glutamine + Chorismate ⇌ ADC + L-Glutamate | cytosol | 2.6.1.85 | ncz:NCTC10294_01743 or roa:Pd630_LPD03332 or rha:RHA1_ro06665 | -
7,8-dihydrofolate synthetase | L-Glutamate + Dihydropteroate + ATP → Dihydrofolate + ADP + Phosphate + H+ | cytosol | 6.3.2.12, 6.3.2.17 | koa:H3L93_08340 or nsi:A6J88_13445 | -
Aminodeoxychorismate Lyase | ADC → ABEE + Pyruvate + H+ | cytosol | 4.1.3.38 | ncz:NCTC10294_01743 | -
(2-amino-4-hydroxy-7,8-dihydropteridin-6-yl)methyl-diphosphate:4-aminobenzoate 2-amino-4-hydroxydihydropteridine-6-methenyltransferase | ABEE + 2-Amino-4-hydroxy-6-hydroxymethyl-7-8-dihydropteridinediphosphate → PPi + Dihydropteroate | cytosol | 2.5.1.15 | nsi:A6J88_06315 | -
2-Amino-4-hydroxy-6-hydroxymethyl-7,8-dihydropteridine:4- | ABEE + 6-hydroxymethyl dihydropterin ⇌ H2O + Dihydropteroate | cytosol | 2.5.1.15 | nsi:A6J88_06315 | -
Gtp 8,9-Hydrolase | H2O + GTP → Formamidopyrimidine nucleoside triphosphate + H+ | cytosol | 3.5.4.16 | ruk:A4V00_00365 or nsi:A6J88_10440 | -
Formamidopyrimidine Nucleoside Triphosphate Amidohydrolase | H2O + Formamidopyrimidine nucleoside triphosphate ⇌ 2,5-Diaminopyrimidine nucleoside triphosphate + Formate + H+ | cytosol | 3.5.4.16 | ruk:A4V00_00365 or nsi:A6J88_10440 | -
2,5-Diaminopyrimidine Nucleoside Triphosphate Mutase | 2,5-Diaminopyrimidine nucleoside triphosphate ⇌ 2,5-Diamino-6-(5'-triphosphoryl-3',4'-trihydroxy-2'-oxopentyl)- amino-4-oxopyrimidine | cytosol | 3.5.4.16 | ruk:A4V00_00365 or nsi:A6J88_10440 | -
2-Amino-4-Hydroxy-6-(Erythro-1,2,3-Trihydroxypropyl) Dihydropteridine Triphosphate Hydrolase | 2,5-Diamino-6-(5'-triphosphoryl-3',4'-trihydroxy-2'-oxopentyl)- amino-4-oxopyrimidine → H2O + 7,8-Dihydroneopterin 3'-triphosphate | cytosol | 3.5.4.16 | ruk:A4V00_00365 or nsi:A6J88_10440 | -
2-Amino-4-Hydroxy-6-(Erythro-1,2,3-Trihydroxypropyl) Dihydropteridine Triphosphate Lyase | 7,8-Dihydroneopterin 3'-triphosphate ⇌ 6-Pyruvoyltetrahydropterin + Triphosphate | cytosol | 4.2.3.12 | nsi:A6J88_00035 | -
7,8-Dihydroneopterin 3'-Triphosphate Acetaldehyde-Lyase (6-Carboxy-5,6,7,8-Tetrahydropterin And Triphosphate-Forming) | H2O + 7,8-Dihydroneopterin 3'-triphosphate ⇌ 2-amino-4-oxo-3,4,5,6,7,8-hexahydropteridine-6-carboxylate + H+ + Acetaldehyde + Triphosphate | cytosol | 4.1.2.50 | nsi:A6J88_00035 | -
2-Amino-4-Hydroxy-6-(Erythro-1,2,3-Trihydroxypropyl) Dihydropteridine Triphosphate Phosphohydrolase (Alkaline Optimum) | 3 H2O + 7,8-Dihydroneopterin 3'-triphosphate → 3 Phosphate + 2 H+ + Dihydroneopterin | cytosol | 3.1.3.1 | llm:llmg_1854 | -
Dihydroneopterin Aldolase | Dihydroneopterin ⇌ 6-hydroxymethyl dihydropterin + Glycolaldehyde | cytosol | 4.1.2.25 | nsi:A6J88_06805 | -
2-amino-4-hydroxy-6-hydroxymethyldihydropteridine diphosphokinase | ATP + 6-hydroxymethyl dihydropterin ⇌ 2-Amino-4-hydroxy-6-hydroxymethyl-7-8-dihydropteridinediphosphate + AMP + 2 H+ | cytosol | 2.7.6.3 | nsi:A6J88_12015 | -
Dihydroneopterin triphosphate pyrophosphatase | H2O + 7,8-Dihydroneopterin 3'-triphosphate → Dihydroneopterin phosphate + PPi + H+ | cytosol | 3.6.1.-, 3.6.1.67 | nmj:NM96_07435 | -
Molybdenum Cofactor Biosynthesis Protein 1 | H2O + GTP → 8-amino-2,12,12-trihydroxy-4,4a,5a,6,9,10,11,11a,12,12a-decahydro-[1,3,2]dioxaphosphinino[4',5':5,6]pyrano[3,2-g]pteridine 2-oxide + PPi + H+ | cytosol | 4.1.99.18 | nsi:A6J88_00685 | -